# Metabolic pathways - Blastochloris tepida (part 4 of 7)
KEGG pathway blag01100
Organism: Blastochloris tepida (Prokaryotes > Bacteria > Alphaproteobacteria > Blastochloris)
Derived from the reference map by orthology, which does not show that the pathway is active here.

Cobalamin biosynthesis, cobyrinate a,c-diamide => cobalamin (module M00122, partly present):
8) Adenosine-GDP-cobinamide + alpha-Ribazole <=> Cobamide coenzyme. Cobamide coenzyme + GMP <=> Adenosine-GDP-cobinamide + alpha-Ribazole (R05223, EC 2.7.8.26). Catalysed by adenosylcobinamide-GDP ribazoletransferase: cobS_1 (BLTE_24560).

Riboflavin biosynthesis, plants and bacteria, GTP => riboflavin/FMN/FAD (module M00125, partly present):
1) GTP <=> 2,5-Diamino-6-(5-phospho-D-ribosylamino)pyrimidin-4(3H)-one. GTP + 4 H2O <=> Formate + 2,5-Diamino-6-(5-phospho-D-ribosylamino)pyrimidin-4(3H)-one + 2 Orthophosphate (R00425, EC 3.5.4.25). Catalysed by GTP cyclohydrolase II: ribA (BLTE_01310); 3,4-dihydroxy 2-butanone 4-phosphate synthase / GTP cyclohydrolase II: ribB (BLTE_24470).
2) 2,5-Diamino-6-(5-phospho-D-ribosylamino)pyrimidin-4(3H)-one <=> 5-Amino-6-(5'-phosphoribosylamino)uracil. 2,5-Diamino-6-(5-phospho-D-ribosylamino)pyrimidin-4(3H)-one + H2O <=> 5-Amino-6-(5'-phosphoribosylamino)uracil + Ammonia (R03459, EC 3.5.4.26). Catalysed by diaminohydroxyphosphoribosylaminopyrimidine deaminase / 5-amino-6-(5-phosphoribosylamino)uracil reductase: ribD (BLTE_21220).
3) 5-Amino-6-(5'-phosphoribosylamino)uracil <=> 5-Amino-6-(5'-phospho-D-ribitylamino)uracil. 5-Amino-6-(5'-phospho-D-ribitylamino)uracil + NADP+ <=> 5-Amino-6-(5'-phosphoribosylamino)uracil + NADPH + H+ (R03458, EC 1.1.1.193). Catalysed by diaminohydroxyphosphoribosylaminopyrimidine deaminase / 5-amino-6-(5-phosphoribosylamino)uracil reductase: ribD.
4) 5-Amino-6-(5'-phospho-D-ribitylamino)uracil <=> 5-Amino-6-(1-D-ribitylamino)uracil. Reaction R07280. No gene is listed for this step.
5) New starting compound: D-Ribulose 5-phosphate <=> L-3,4-Dihydroxybutan-2-one 4-phosphate. D-Ribulose 5-phosphate <=> L-3,4-Dihydroxybutan-2-one 4-phosphate + Formate (R07281, EC 4.1.99.12). Catalysed by 3,4-dihydroxy 2-butanone 4-phosphate synthase / GTP cyclohydrolase II: ribB.
6) 5-Amino-6-(1-D-ribitylamino)uracil + L-3,4-Dihydroxybutan-2-one 4-phosphate <=> 6,7-Dimethyl-8-(D-ribityl)lumazine. 5-Amino-6-(1-D-ribitylamino)uracil + L-3,4-Dihydroxybutan-2-one 4-phosphate <=> 6,7-Dimethyl-8-(D-ribityl)lumazine + 2 H2O + Orthophosphate (R04457, EC 2.5.1.78). Catalysed by 6,7-dimethyl-8-ribityllumazine synthase: ribH1 (BLTE_21240).
7) 6,7-Dimethyl-8-(D-ribityl)lumazine <=> Riboflavin. 2 6,7-Dimethyl-8-(D-ribityl)lumazine <=> Riboflavin + 5-Amino-6-(1-D-ribitylamino)uracil (R00066, EC 2.5.1.9). Catalysed by riboflavin synthase: ribE (BLTE_21230).
8) Riboflavin <=> FMN. ATP + Riboflavin <=> ADP + FMN (R00549, EC 2.7.1.26). Catalysed by riboflavin kinase / FMN adenylyltransferase: ribF (BLTE_01600).
9) FMN <=> FAD. ATP + FMN <=> Diphosphate + FAD (R00161, EC 2.7.7.2). Catalysed by riboflavin kinase / FMN adenylyltransferase: ribF.

Deoxyribonucleotide biosynthesis, ADP/GDP/CDP/UDP => dATP/dGTP/dCTP/dUTP (module M00053, partly present):
1) ADP <=> dADP. dADP + Thioredoxin disulfide + H2O <=> Thioredoxin + ADP (R02017, EC 1.17.4.1). Catalysed by ribonucleoside-diphosphate reductase alpha chain: nrdJ (BLTE_24260).
2) dADP <=> dATP. ATP + dADP <=> ADP + dATP (R01137, EC 2.7.4.6). Catalysed by nucleoside-diphosphate kinase: ndk.
3) New starting compound: GDP <=> dGDP. dGDP + Thioredoxin disulfide + H2O <=> GDP + Thioredoxin (R02019, EC 1.17.4.1). Catalysed by ribonucleoside-diphosphate reductase alpha chain: nrdJ.
4) dGDP <=> dGTP. ATP + dGDP <=> ADP + dGTP (R01857, EC 2.7.4.6). Catalysed by nucleoside-diphosphate kinase: ndk.
5) New starting compound: CDP <=> dCDP. dCDP + Thioredoxin disulfide + H2O <=> Thioredoxin + CDP (R02024, EC 1.17.4.1). Catalysed by ribonucleoside-diphosphate reductase alpha chain: nrdJ.
6) dCDP <=> dCTP. ATP + dCDP <=> ADP + dCTP (R02326, EC 2.7.4.6). Catalysed by nucleoside-diphosphate kinase: ndk.
7) New starting compound: UDP <=> dUDP. dUDP + Thioredoxin disulfide + H2O <=> Thioredoxin + UDP (R02018, EC 1.17.4.1). Catalysed by ribonucleoside-diphosphate reductase alpha chain: nrdJ.
8) dUDP <=> dUTP. ATP + dUDP <=> ADP + dUTP (R02331, EC 2.7.4.6). Catalysed by nucleoside-diphosphate kinase: ndk.

Methionine biosynthesis, aspartate => homoserine => methionine (module M00017, partly present):
1) L-Aspartate <=> 4-Phospho-L-aspartate. Reaction R00480 (BLTE_00200), as in step 1 of module M00016.
2) 4-Phospho-L-aspartate <=> L-Aspartate 4-semialdehyde. Reaction R02291 (asd), as in step 2 of module M00016.
3) L-Aspartate 4-semialdehyde <=> L-Homoserine. Reaction R01773 (hom), as in step 3 of module M00018. Alternatively: Reaction R01775 (hom), as in step 3 of module M00018.
4) L-Homoserine <=> O-Succinyl-L-homoserine. Succinyl-CoA + L-Homoserine <=> CoA + O-Succinyl-L-homoserine (R01777, EC 2.3.1.46). Catalysed by homoserine O-acetyltransferase/O-succinyltransferase: metX (BLTE_34450).
5) O-Succinyl-L-homoserine <=> L-Cystathionine. Reaction R03260. No gene is listed for this step.
6) From the product of step 3: L-Homoserine <=> O-Phospho-L-homoserine. Reaction R01771 (thrB), as in step 4 of module M00018.
7) O-Phospho-L-homoserine <=> L-Cystathionine. Reaction R13363. No gene is listed for this step.
8) L-Cystathionine <=> L-Homocysteine. L-Cystathionine + H2O <=> L-Homocysteine + Ammonia + Pyruvate (R01286, EC 4.4.1.13). Catalysed by cysteine-S-conjugate beta-lyase: metC (BLTE_14250).
9) L-Homocysteine <=> L-Methionine. 5-Methyltetrahydrofolate + L-Homocysteine <=> Tetrahydrofolate + L-Methionine (R00946, EC 2.1.1.13). Catalysed by 5-methyltetrahydrofolate--homocysteine methyltransferase: metH (BLTE_21810).

Pimeloyl-ACP biosynthesis, BioC-BioH pathway, malonyl-ACP => pimeloyl-ACP (module M00572, partly present):
1) Malonyl-[acyl-carrier protein] <=> Malonyl-[acp] methyl ester. Reaction R09543. No gene is listed for this step.
2) Malonyl-[acp] methyl ester <=> 3-Ketoglutaryl-[acp] methyl ester. Malonyl-[acp] methyl ester + Malonyl-[acyl-carrier protein] <=> 3-Ketoglutaryl-[acp] methyl ester + CO2 + Acyl-carrier protein (R10115, EC 2.3.1.179, 2.3.1.41). Catalysed by 3-oxoacyl-[acyl-carrier-protein] synthase I: fabB; 3-oxoacyl-[acyl-carrier-protein] synthase II: fabF_1, BLTE_19830, fabF_2.
3) 3-Ketoglutaryl-[acp] methyl ester <=> 3-Hydroxyglutaryl-[acp] methyl ester. 3-Ketoglutaryl-[acp] methyl ester + NADPH + H+ <=> 3-Hydroxyglutaryl-[acp] methyl ester + NADP+ (R10116, EC 1.1.1.100). Catalysed by 3-oxoacyl-[acyl-carrier protein] reductase: fabG_1, fabG_2, fabG_3, BLTE_29060.
4) 3-Hydroxyglutaryl-[acp] methyl ester <=> Enoylglutaryl-[acp] methyl ester. 3-Hydroxyglutaryl-[acp] methyl ester <=> Enoylglutaryl-[acp] methyl ester + H2O (R10117, EC 4.2.1.59). Catalysed by 3-hydroxyacyl-[acyl-carrier-protein] dehydratase: fabZ, BLTE_19810.
5) Enoylglutaryl-[acp] methyl ester <=> Glutaryl-[acp] methyl ester. Enoylglutaryl-[acp] methyl ester + NADPH + H+ <=> Glutaryl-[acp] methyl ester + NADP+ (R10118, EC 1.3.1.10). Catalysed by enoyl-[acyl-carrier protein] reductase I: BLTE_09940, fabI1, BLTE_31510.
6) Glutaryl-[acp] methyl ester <=> 3-Ketopimeloyl-[acp] methyl ester. Glutaryl-[acp] methyl ester + Malonyl-[acyl-carrier protein] <=> 3-Ketopimeloyl-[acp] methyl ester + CO2 + Acyl-carrier protein (R10119, EC 2.3.1.179, 2.3.1.41). Catalysed by 3-oxoacyl-[acyl-carrier-protein] synthase I: fabB; 3-oxoacyl-[acyl-carrier-protein] synthase II: fabF_1, BLTE_19830, fabF_2.
7) 3-Ketopimeloyl-[acp] methyl ester <=> 3-Hydroxypimeloyl-[acp] methyl ester. 3-Ketopimeloyl-[acp] methyl ester + NADPH + H+ <=> 3-Hydroxypimeloyl-[acp] methyl ester + NADP+ (R10120, EC 1.1.1.100). Catalysed by 3-oxoacyl-[acyl-carrier protein] reductase: fabG_1, fabG_2, fabG_3, BLTE_29060.
8) 3-Hydroxypimeloyl-[acp] methyl ester <=> Enoylpimeloyl-[acp] methyl ester. 3-Hydroxypimeloyl-[acp] methyl ester <=> Enoylpimeloyl-[acp] methyl ester + H2O (R10121, EC 4.2.1.59). Catalysed by 3-hydroxyacyl-[acyl-carrier-protein] dehydratase: fabZ, BLTE_19810.
9) Enoylpimeloyl-[acp] methyl ester <=> Pimeloyl-[acyl-carrier protein] methyl ester. Enoylpimeloyl-[acp] methyl ester + NADPH + H+ <=> Pimeloyl-[acyl-carrier protein] methyl ester + NADP+ (R10122, EC 1.3.1.10). Catalysed by enoyl-[acyl-carrier protein] reductase I: BLTE_09940, fabI1, BLTE_31510.
10) Pimeloyl-[acyl-carrier protein] methyl ester <=> Pimeloyl-[acyl-carrier protein]. Reaction R09725. No gene is listed for this step.

Formaldehyde assimilation, serine pathway (module M00346, partly present):
1) Glycine <=> L-Serine. 5,10-Methylenetetrahydrofolate + Glycine + H2O <=> Tetrahydrofolate + L-Serine (R00945, EC 2.1.2.1). Catalysed by glycine hydroxymethyltransferase: glyA (BLTE_21200).
2) L-Serine <=> Hydroxypyruvate. Reaction R00588. No gene is listed for this step.
3) Hydroxypyruvate <=> D-Glycerate. D-Glycerate + NAD+ <=> Hydroxypyruvate + NADH + H+ (R01388, EC 1.1.1.26). Catalysed by glyoxylate reductase: BLTE_31630.
4) D-Glycerate <=> 2-Phospho-D-glycerate. D-Glycerate + ATP <=> 2-Phospho-D-glycerate + ADP (R08572, EC 2.7.1.165). Catalysed by glycerate 2-kinase: BLTE_19730.
5) 2-Phospho-D-glycerate <=> Phosphoenolpyruvate. Reaction R00658 (eno), as in step 9 of module M00001.
6) Phosphoenolpyruvate <=> Oxaloacetate. Reaction R00345 (BLTE_08760), as in step 3 of module M00173.
7) Oxaloacetate <=> (S)-Malate. Reaction R00342 (mdh), as in step 10 of module M00009.
8) (S)-Malate <=> L-Malyl-CoA. Reaction R01256. No gene is listed for this step.
9) L-Malyl-CoA <=> Glyoxylate. Reaction R00473 (mclA), as in step 10 of module M00373.
10) Glyoxylate <=> Glycine. Reaction R00588. No gene is listed for this step.

Menaquinone biosynthesis, chorismate (+ polyprenyl-PP) => menaquinol (module M00116, partly present):
1) Chorismate <=> Isochorismate (R01717, EC 5.4.4.2). Catalysed by menaquinone-specific isochorismate synthase: BLTE_27360.
2) Isochorismate <=> 2-Succinyl-5-enolpyruvyl-6-hydroxy-3-cyclohexene-1-carboxylate. Isochorismate + 2-Oxoglutarate <=> 2-Succinyl-5-enolpyruvyl-6-hydroxy-3-cyclohexene-1-carboxylate + CO2 (R08165, EC 2.2.1.9). Catalysed by 2-succinyl-5-enolpyruvyl-6-hydroxy-3-cyclohexene-1-carboxylate synthase: menD (BLTE_27370).
3) 2-Succinyl-5-enolpyruvyl-6-hydroxy-3-cyclohexene-1-carboxylate <=> (1R,6R)-6-Hydroxy-2-succinylcyclohexa-2,4-diene-1-carboxylate. 2-Succinyl-5-enolpyruvyl-6-hydroxy-3-cyclohexene-1-carboxylate <=> (1R,6R)-6-Hydroxy-2-succinylcyclohexa-2,4-diene-1-carboxylate + Pyruvate (R08166, EC 4.2.99.20). Catalysed by 2-succinyl-6-hydroxy-2,4-cyclohexadiene-1-carboxylate synthase: menH (BLTE_27380).
4) (1R,6R)-6-Hydroxy-2-succinylcyclohexa-2,4-diene-1-carboxylate <=> 2-Succinylbenzoate. Reaction R04031. No gene is listed for this step.
5) 2-Succinylbenzoate <=> 2-Succinylbenzoyl-CoA. ATP + 2-Succinylbenzoate + CoA <=> AMP + Diphosphate + 2-Succinylbenzoyl-CoA (R04030, EC 6.2.1.26). Catalysed by o-succinylbenzoate---CoA ligase: menE (BLTE_27410).
6) 2-Succinylbenzoyl-CoA <=> 1,4-Dihydroxy-2-naphthoyl-CoA. 2-Succinylbenzoyl-CoA <=> 1,4-Dihydroxy-2-naphthoyl-CoA + H2O (R07263, EC 4.1.3.36). Catalysed by naphthoate synthase: menB (BLTE_27390).
7) 1,4-Dihydroxy-2-naphthoyl-CoA <=> 1,4-Dihydroxy-2-naphthoate. Reaction R07262. No gene is listed for this step.
8) 1,4-Dihydroxy-2-naphthoate + all-trans-Polyprenyl diphosphate <=> Demethylmenaquinol. all-trans-Polyprenyl diphosphate + 1,4-Dihydroxy-2-naphthoate <=> Demethylmenaquinol + Diphosphate + CO2 (R10757, EC 2.5.1.74). Catalysed by 1,4-dihydroxy-2-naphthoate polyprenyltransferase: menA (BLTE_01990).
9) Demethylmenaquinol <=> Menaquinol. Demethylmenaquinol + S-Adenosyl-L-methionine <=> Menaquinol + S-Adenosyl-L-homocysteine (R09736, EC 2.1.1.163). Catalysed by demethylmenaquinone methyltransferase / 2-methoxy-6-polyprenyl-1,4-benzoquinol methylase: ubiE_1 (BLTE_01440), ubiE_2 (BLTE_29280).

Ubiquinone biosynthesis, O2-independent, prokaryotes, chorismate (+ polyprenyl-PP) => ubiquinol (module M00989, partly present):
1) Chorismate <=> 4-Hydroxybenzoate. Reaction R01302. No gene is listed for this step.
2) 4-Hydroxybenzoate + all-trans-Polyprenyl diphosphate <=> 4-Hydroxy-3-polyprenylbenzoate. all-trans-Polyprenyl diphosphate + 4-Hydroxybenzoate <=> 4-Hydroxy-3-polyprenylbenzoate + Diphosphate (R05000, EC 2.5.1.39). Catalysed by 4-hydroxybenzoate polyprenyltransferase: ubiA (BLTE_23510).
3) 4-Hydroxy-3-polyprenylbenzoate <=> 2-Polyprenylphenol. 2-Polyprenylphenol + CO2 <=> 4-Hydroxy-3-polyprenylbenzoate (R04985, EC 4.1.1.98). Catalysed by 4-hydroxy-3-polyprenylbenzoate decarboxylase: BLTE_28610; flavin prenyltransferase: ubiX (BLTE_22760).
4) 2-Polyprenylphenol <=> 2-Polyprenyl-6-hydroxyphenol. 2-Polyprenylphenol + Prephenate + Acceptor <=> 2-Polyprenyl-6-hydroxyphenol + Phenylpyruvate + CO2 + Reduced acceptor (R13439, EC 1.97.1.15). Catalysed by 2-(all-trans-polyprenyl)phenol 6-hydroxylase (prephenate) UbiU: BLTE_28630; 2-(all-trans-polyprenyl)phenol 6-hydroxylase (prephenate) UbiV: BLTE_28640.
5) 2-Polyprenyl-6-hydroxyphenol <=> 2-Polyprenyl-6-methoxyphenol. 2-Polyprenyl-6-hydroxyphenol + S-Adenosyl-L-methionine <=> 2-Polyprenyl-6-methoxyphenol + S-Adenosyl-L-homocysteine (R08769, EC 2.1.1.222). Catalysed by 2-polyprenyl-6-hydroxyphenyl methylase / 3-demethylubiquinone-9 3-methyltransferase: ubiG (BLTE_00180).
6) 2-Polyprenyl-6-methoxyphenol <=> 2-Methoxy-6-all-trans-polyprenyl-1,4-benzoquinol. 2-Polyprenyl-6-methoxyphenol + Prephenate + Acceptor <=> 2-Methoxy-6-all-trans-polyprenyl-1,4-benzoquinol + Phenylpyruvate + CO2 + Reduced acceptor (R13440, EC 1.97.1.15). Catalysed by 2-(all-trans-polyprenyl)phenol 6-hydroxylase (prephenate) UbiU: BLTE_28630; 2-(all-trans-polyprenyl)phenol 6-hydroxylase (prephenate) UbiV: BLTE_28640.
7) 2-Methoxy-6-all-trans-polyprenyl-1,4-benzoquinol <=> 5-Methoxy-2-methyl-3-(all-trans-polyprenyl)benzene-1,4-diol. S-Adenosyl-L-methionine + 2-Methoxy-6-all-trans-polyprenyl-1,4-benzoquinol <=> S-Adenosyl-L-homocysteine + 5-Methoxy-2-methyl-3-(all-trans-polyprenyl)benzene-1,4-diol (R09737, EC 2.1.1.201). Catalysed by demethylmenaquinone methyltransferase / 2-methoxy-6-polyprenyl-1,4-benzoquinol methylase: ubiE_1, ubiE_2.
8) 5-Methoxy-2-methyl-3-(all-trans-polyprenyl)benzene-1,4-diol <=> 3-Demethylubiquinol. 5-Methoxy-2-methyl-3-(all-trans-polyprenyl)benzene-1,4-diol + Prephenate + Acceptor <=> 3-Demethylubiquinol + Phenylpyruvate + CO2 + Reduced acceptor (R13441, EC 1.97.1.15). Catalysed by 2-(all-trans-polyprenyl)phenol 6-hydroxylase (prephenate) UbiU: BLTE_28630; 2-(all-trans-polyprenyl)phenol 6-hydroxylase (prephenate) UbiV: BLTE_28640.
9) 3-Demethylubiquinol <=> Ubiquinol. S-Adenosyl-L-methionine + 3-Demethylubiquinol <=> S-Adenosyl-L-homocysteine + Ubiquinol (R12657, EC 2.1.1.64). Catalysed by 2-polyprenyl-6-hydroxyphenyl methylase / 3-demethylubiquinone-9 3-methyltransferase: ubiG.

Shikimate pathway, phosphoenolpyruvate + erythrose-4P => chorismate (module M00022, partly present):
1) Phosphoenolpyruvate + D-Erythrose 4-phosphate <=> 2-Dehydro-3-deoxy-D-arabino-heptonate 7-phosphate. Phosphoenolpyruvate + D-Erythrose 4-phosphate + H2O <=> 2-Dehydro-3-deoxy-D-arabino-heptonate 7-phosphate + Orthophosphate (R01826, EC 2.5.1.54). Catalysed by 3-deoxy-7-phosphoheptulonate synthase: BLTE_11020.
2) 2-Dehydro-3-deoxy-D-arabino-heptonate 7-phosphate <=> 3-Dehydroquinate. Reaction R03083. No gene is listed for this step.
3) 3-Dehydroquinate <=> 3-Dehydroshikimate. 3-Dehydroquinate <=> 3-Dehydroshikimate + H2O (R03084, EC 4.2.1.10). Catalysed by 3-dehydroquinate dehydratase II: aroQ2 (BLTE_25040).
4) 3-Dehydroshikimate <=> Shikimate. Shikimate + NADP+ <=> 3-Dehydroshikimate + NADPH + H+ (R02413, EC 1.1.1.25). Catalysed by shikimate dehydrogenase: aroE (BLTE_32480).
5) Shikimate <=> Shikimate 3-phosphate. ATP + Shikimate <=> ADP + Shikimate 3-phosphate (R02412, EC 2.7.1.71). Catalysed by shikimate kinase: aroK (BLTE_00010).
6) Shikimate 3-phosphate <=> 5-O-(1-Carboxyvinyl)-3-phosphoshikimate. Phosphoenolpyruvate + Shikimate 3-phosphate <=> Orthophosphate + 5-O-(1-Carboxyvinyl)-3-phosphoshikimate (R03460, EC 2.5.1.19). Catalysed by 3-phosphoshikimate 1-carboxyvinyltransferase: aroA (BLTE_29780).
7) 5-O-(1-Carboxyvinyl)-3-phosphoshikimate <=> Chorismate. 5-O-(1-Carboxyvinyl)-3-phosphoshikimate <=> Chorismate + Orthophosphate (R01714, EC 4.2.3.5). Catalysed by chorismate synthase: aroC (BLTE_24480).

De novo pyrimidine biosynthesis, glutamine (+ PRPP) => UMP (module M00051, partly present):
1) L-Glutamine <=> Carbamoyl phosphate. 2 ATP + L-Glutamine + HCO3- + H2O <=> 2 ADP + Orthophosphate + L-Glutamate + Carbamoyl phosphate (R00575, EC 6.3.5.5). Catalysed by carbamoyl-phosphate synthase large subunit: carB (BLTE_26020); carbamoyl-phosphate synthase small subunit: carA (BLTE_31190).
2) Carbamoyl phosphate <=> N-Carbamoyl-L-aspartate. Carbamoyl phosphate + L-Aspartate <=> Orthophosphate + N-Carbamoyl-L-aspartate (R01397, EC 2.1.3.2). Catalysed by aspartate carbamoyltransferase catalytic subunit: pyrB (BLTE_15370).
3) N-Carbamoyl-L-aspartate <=> (S)-Dihydroorotate. (S)-Dihydroorotate + H2O <=> N-Carbamoyl-L-aspartate (R01993, EC 3.5.2.3). Catalysed by dihydroorotase: pyrC_1 (BLTE_15380), pyrC_2 (BLTE_29970).
4) (S)-Dihydroorotate <=> Orotate. (S)-Dihydroorotate + Quinone <=> Orotate + Hydroquinone (R01868, EC 1.3.5.2). Catalysed by dihydroorotate dehydrogenase: pyrD (BLTE_35640).
5) Orotate + 5-Phospho-alpha-D-ribose 1-diphosphate <=> Orotidine 5'-phosphate. Orotidine 5'-phosphate + Diphosphate <=> Orotate + 5-Phospho-alpha-D-ribose 1-diphosphate (R01870, EC 2.4.2.10). Catalysed by orotate phosphoribosyltransferase: pyrE (BLTE_29960).
6) Orotidine 5'-phosphate <=> UMP. Orotidine 5'-phosphate <=> UMP + CO2 (R00965, EC 4.1.1.23). Catalysed by orotidine-5'-phosphate decarboxylase: pyrF (BLTE_29150).

Pyrimidine deoxyribonucleotide biosynthesis, UDP => dTTP (module M00938, partly present):
1) UDP <=> dUDP. Reaction R02018 (nrdJ), as in step 7 of module M00053.
2) dUDP <=> dUTP. Reaction R02331 (ndk), as in step 8 of module M00053.
3) dUTP <=> dUMP. dUTP + H2O <=> dUMP + Diphosphate (R02100, EC 3.6.1.23). Catalysed by dUTP diphosphatase: dut (BLTE_29230).
4) dUMP <=> dTMP. dUMP + 5,10-Methylenetetrahydrofolate <=> Dihydrofolate + dTMP (R02101, EC 2.1.1.45). Catalysed by thymidylate synthase: thyA (BLTE_00620).
5) dTMP <=> dTDP. ATP + dTMP <=> ADP + dTDP (R02094, EC 2.7.4.9). Catalysed by dTMP kinase: tmk (BLTE_14620).
6) dTDP <=> dTTP. ATP + dTDP <=> ADP + dTTP (R02093, EC 2.7.4.6). Catalysed by nucleoside-diphosphate kinase: ndk.

PreQ1 biosynthesis, GTP => 7-Aminomethyl-7-deazaguanine (module M00988, partly present):
1) GTP <=> Formamidopyrimidine nucleoside triphosphate. Reaction R00428 (folE), as in step 1 of module M00126.
2) Formamidopyrimidine nucleoside triphosphate <=> 2,5-Diaminopyrimidine nucleoside triphosphate. Reaction R05046 (folE), as in step 2 of module M00126.
3) 2,5-Diaminopyrimidine nucleoside triphosphate <=> 2,5-Diamino-6-(5'-triphosphoryl-3',4'-trihydroxy-2'-oxopentyl)-amino-4-oxopyrimidine. Reaction R05048 (folE), as in step 3 of module M00126.
4) 2,5-Diamino-6-(5'-triphosphoryl-3',4'-trihydroxy-2'-oxopentyl)-amino-4-oxopyrimidine <=> 7,8-Dihydroneopterin 3'-triphosphate. Reaction R04639 (folE), as in step 4 of module M00126.
5) 7,8-Dihydroneopterin 3'-triphosphate <=> 6-Carboxy-5,6,7,8-tetrahydropterin. Reaction R09959. No gene is listed for this step.
6) 6-Carboxy-5,6,7,8-tetrahydropterin <=> 7-Carboxy-7-carbaguanine. Reaction R10002. No gene is listed for this step.
7) 7-Carboxy-7-carbaguanine <=> 7-Cyano-7-carbaguanine. 2 ATP + Ammonia + 7-Carboxy-7-carbaguanine <=> 2 AMP + 2 Diphosphate + 7-Cyano-7-carbaguanine (R09978, EC 6.3.4.20). Catalysed by 7-cyano-7-deazaguanine synthase: queC (BLTE_17040).
8) 7-Cyano-7-carbaguanine <=> 7-Aminomethyl-7-carbaguanine. 7-Aminomethyl-7-carbaguanine + 2 NADP+ <=> 7-Cyano-7-carbaguanine + 2 NADPH + 2 H+ (R07605, EC 1.7.1.13). Catalysed by 7-cyano-7-deazaguanine reductase: queF (BLTE_18810).

Thiamine biosynthesis, prokaryotes, AIR (+ DXP/tyrosine) => TMP/TPP (module M00127, partly present):
1) Sulfur-carrier protein <=> Adenylyl-[sulfur-carrier protein]. Reaction R07459. No gene is listed for this step.
2) Adenylyl-[sulfur-carrier protein] <=> Thiocarboxy-[sulfur-carrier protein]. Reaction R07461. No gene is listed for this step.
3) New starting compound: L-Tyrosine <=> Iminoglycine. Reaction R10246. No gene is listed for this step.
4) 1-Deoxy-D-xylulose 5-phosphate + Iminoglycine + Thiocarboxy-[sulfur-carrier protein] <=> 2-[(2R,5Z)-2-Carboxy-4-methylthiazol-5(2H)-ylidene]ethyl phosphate. 1-Deoxy-D-xylulose 5-phosphate + Iminoglycine + Thiocarboxy-[sulfur-carrier protein] <=> 2-[(2R,5Z)-2-Carboxy-4-methylthiazol-5(2H)-ylidene]ethyl phosphate + Sulfur-carrier protein + 2 H2O (R10247, EC 2.8.1.10). Catalysed by thiazole synthase: thiG (BLTE_18780).
5) 2-[(2R,5Z)-2-Carboxy-4-methylthiazol-5(2H)-ylidene]ethyl phosphate <=> 2-(2-Carboxy-4-methylthiazol-5-yl)ethyl phosphate. Reaction R09977. No gene is listed for this step.
6) New starting compound: Aminoimidazole ribotide <=> 4-Amino-2-methyl-5-(phosphooxymethyl)pyrimidine. Aminoimidazole ribotide + S-Adenosyl-L-methionine <=> 4-Amino-2-methyl-5-(phosphooxymethyl)pyrimidine + 5'-Deoxyadenosine + L-Methionine + Formate + CO (R03472, EC 4.1.99.17). Catalysed by phosphomethylpyrimidine synthase: thiC (BLTE_00800).
7) 4-Amino-2-methyl-5-(phosphooxymethyl)pyrimidine <=> 4-Amino-5-hydroxymethyl-2-methylpyrimidine diphosphate. Reaction R04509 (thiD), as in step 3 of module M00899.
8) 4-Amino-5-hydroxymethyl-2-methylpyrimidine diphosphate + 2-(2-Carboxy-4-methylthiazol-5-yl)ethyl phosphate <=> Thiamin monophosphate. 4-Amino-5-hydroxymethyl-2-methylpyrimidine diphosphate + 2-(2-Carboxy-4-methylthiazol-5-yl)ethyl phosphate <=> Thiamin monophosphate + Diphosphate + CO2 (R10712, EC 2.5.1.3). Catalysed by thiamine-phosphate pyrophosphorylase: thiE_1, thiE_2, BLTE_34900.
9) Thiamin monophosphate <=> Thiamin diphosphate. ATP + Thiamin monophosphate <=> ADP + Thiamin diphosphate (R00617, EC 2.7.4.16). Catalysed by thiamine-monophosphate kinase: BLTE_21260.

Pyridoxal phosphate biosynthesis, erythrose-4P => pyridoxal-P (module M00124, partly present):
1) D-Erythrose 4-phosphate <=> 4-Phospho-D-erythronate. Reaction R01825. No gene is listed for this step.
2) 4-Phospho-D-erythronate <=> 2-Oxo-3-hydroxy-4-phosphobutanoate. Reaction R04210. No gene is listed for this step.
3) 2-Oxo-3-hydroxy-4-phosphobutanoate <=> O-Phospho-4-hydroxy-L-threonine. O-Phospho-4-hydroxy-L-threonine + 2-Oxoglutarate <=> 2-Oxo-3-hydroxy-4-phosphobutanoate + L-Glutamate (R05085, EC 2.6.1.52). Catalysed by phosphoserine aminotransferase: serC.
4) O-Phospho-4-hydroxy-L-threonine <=> 2-Amino-3-oxo-4-phosphonooxybutyrate. O-Phospho-4-hydroxy-L-threonine + NAD+ <=> 2-Amino-3-oxo-4-phosphonooxybutyrate + NADH + H+ (R05681, EC 1.1.1.262). Catalysed by 4-hydroxythreonine-4-phosphate dehydrogenase: pdxA2 (BLTE_04070).
5) 2-Amino-3-oxo-4-phosphonooxybutyrate <=> 3-Amino-2-oxopropyl phosphate. 2-Amino-3-oxo-4-phosphonooxybutyrate <=> 3-Amino-2-oxopropyl phosphate + CO2 (R07406, EC 1.1.1.262). Catalysed by 4-hydroxythreonine-4-phosphate dehydrogenase: pdxA2.
6) 3-Amino-2-oxopropyl phosphate <=> Pyridoxine phosphate. 3-Amino-2-oxopropyl phosphate + 1-Deoxy-D-xylulose 5-phosphate <=> Pyridoxine phosphate + Orthophosphate + 2 H2O (R05838, EC 2.6.99.2). Catalysed by pyridoxine 5-phosphate synthase: pdxJ (BLTE_11230).
7) Pyridoxine phosphate <=> Pyridoxal phosphate. Pyridoxine phosphate + Oxygen <=> Hydrogen peroxide + Pyridoxal phosphate (R00278, EC 1.4.3.5). Catalysed by pyridoxamine 5'-phosphate oxidase: pdxH (BLTE_09910).

Methylcitrate cycle (module M00982, partly present):
1) Oxaloacetate + Propanoyl-CoA <=> 2-Methylcitrate. Reaction R00931. No gene is listed for this step.
2) 2-Methylcitrate <=> 2-Methyl-trans-aconitate. Reaction R11263. No gene is listed for this step.
3) 2-Methyl-trans-aconitate <=> (Z)-But-2-ene-1,2,3-tricarboxylate. Reaction R11264. No gene is listed for this step.
Alternative to steps 2-3: 2-Methylcitrate <=> (Z)-But-2-ene-1,2,3-tricarboxylate. 2-Methylcitrate <=> (Z)-But-2-ene-1,2,3-tricarboxylate + H2O (R04424, EC 4.2.1.79). Catalysed by 2-methylcitrate dehydratase: BLTE_07000.
4) (Z)-But-2-ene-1,2,3-tricarboxylate <=> (2S,3R)-3-Hydroxybutane-1,2,3-tricarboxylate. (2S,3R)-3-Hydroxybutane-1,2,3-tricarboxylate <=> (Z)-But-2-ene-1,2,3-tricarboxylate + H2O (R04425, EC 4.2.1.99). Catalysed by aconitate hydratase 2 / 2-methylisocitrate dehydratase: acnB; aconitate hydratase A / 2-methylisocitrate dehydratase: acnA.
5) (2S,3R)-3-Hydroxybutane-1,2,3-tricarboxylate <=> Succinate. Reaction R00409. No gene is listed for this step.
6) Succinate <=> Fumarate. Reaction R02164 (sdhA, sdhB, sdhC, BLTE_30960, frdA, BLTE_25000, BLTE_24990, BLTE_24980), as in step 8 of module M00009.
7) Fumarate <=> (S)-Malate. Reaction R01082 (fumC), as in step 9 of module M00009.
8) (S)-Malate <=> Oxaloacetate. Reaction R00342 (mdh), as in step 10 of module M00009.

GABA (gamma-Aminobutyrate) shunt (module M00027, partly present):
1) L-Glutamate <=> 4-Aminobutanoate. Reaction R00261. No gene is listed for this step.
2) 4-Aminobutanoate <=> Succinate semialdehyde. 4-Aminobutanoate + 2-Oxoglutarate <=> Succinate semialdehyde + L-Glutamate (R01648, EC 2.6.1.19). Catalysed by 4-aminobutyrate aminotransferase: gabT (BLTE_16770). Alternatively: 4-Aminobutanoate + Pyruvate <=> Succinate semialdehyde + L-Alanine (R10178, EC 2.6.1.96). Catalysed by 4-aminobutyrate---pyruvate transaminase: BLTE_04450.
3) Succinate semialdehyde <=> Succinate. Succinate semialdehyde + NAD+ + H2O <=> Succinate + NADH + H+ (R00713, EC 1.2.1.16). Catalysed by succinate-semialdehyde dehydrogenase / glutarate-semialdehyde dehydrogenase: gabD4 (BLTE_16780). Alternatively: Succinate semialdehyde + NADP+ + H2O <=> Succinate + NADPH + H+ (R00714, EC 1.2.1.16, 1.2.1.79). Catalysed by succinate-semialdehyde dehydrogenase / glutarate-semialdehyde dehydrogenase: gabD4.

Leucine degradation, leucine => acetoacetate + acetyl-CoA (module M00036, partly present):
1) L-Leucine <=> 4-Methyl-2-oxopentanoate. L-Leucine + 2-Oxoglutarate <=> 4-Methyl-2-oxopentanoate + L-Glutamate (R01090, EC 2.6.1.42). Catalysed by branched-chain amino acid aminotransferase: BLTE_03940.
2) 4-Methyl-2-oxopentanoate + Enzyme N6-(lipoyl)lysine => [Dihydrolipoyllysine-residue (2-methylpropanoyl)transferase] S-(3-methylbutanoyl)dihydrolipoyllysine. Reaction R07601 then R07602. No gene is listed for this step.
3) [Dihydrolipoyllysine-residue (2-methylpropanoyl)transferase] S-(3-methylbutanoyl)dihydrolipoyllysine <=> 3-Methylbutanoyl-CoA + Enzyme N6-(dihydrolipoyl)lysine. Reaction R04097. No gene is listed for this step.
4) Enzyme N6-(dihydrolipoyl)lysine <=> Enzyme N6-(lipoyl)lysine. Reaction R07618 (BLTE_18680, lpdA), as in step 6 of module M00009.
5) From the product of step 3: 3-Methylbutanoyl-CoA <=> 3-Methylcrotonyl-CoA. 3-Methylbutanoyl-CoA + FAD <=> 3-Methylcrotonyl-CoA + FADH2 (R04095, EC 1.3.8.4). Catalysed by isovaleryl-CoA dehydrogenase: BLTE_17050.
6) 3-Methylcrotonyl-CoA <=> 3-Methylglutaconyl-CoA. ATP + 3-Methylcrotonyl-CoA + HCO3- <=> ADP + Orthophosphate + 3-Methylglutaconyl-CoA (R04138, EC 6.4.1.4). Catalysed by 3-methylcrotonyl-CoA carboxylase alpha subunit: mccA (BLTE_12400); 3-methylcrotonyl-CoA carboxylase beta subunit: accB_2 (BLTE_16960).
7) 3-Methylglutaconyl-CoA <=> (S)-3-Hydroxy-3-methylglutaryl-CoA. Reaction R02085. No gene is listed for this step.
8) (S)-3-Hydroxy-3-methylglutaryl-CoA <=> Acetoacetate. Reaction R01360. No gene is listed for this step.

Pantothenate biosynthesis, valine/L-aspartate => pantothenate (module M00119, partly present):
1) L-Valine <=> 3-Methyl-2-oxobutanoic acid. Reaction R01214 (BLTE_03940), as in step 5 of module M00019.
2) 3-Methyl-2-oxobutanoic acid <=> 2-Dehydropantoate. 5,10-Methylenetetrahydrofolate + 3-Methyl-2-oxobutanoic acid + H2O <=> Tetrahydrofolate + 2-Dehydropantoate (R01226, EC 2.1.2.11). Catalysed by 3-methyl-2-oxobutanoate hydroxymethyltransferase: panB3 (BLTE_28560).
3) 2-Dehydropantoate <=> (R)-Pantoate. Reaction R02472. No gene is listed for this step.
4) New starting compound: L-Aspartate <=> beta-Alanine. L-Aspartate <=> beta-Alanine + CO2 (R00489, EC 4.1.1.11). Catalysed by aspartate 1-decarboxylase: panD (BLTE_03030).
5) (R)-Pantoate + beta-Alanine <=> Pantothenate. ATP + (R)-Pantoate + beta-Alanine <=> AMP + Diphosphate + Pantothenate (R02473, EC 6.3.2.1). Catalysed by pantoate--beta-alanine ligase: panC2 (BLTE_12420).

Assimilatory sulfate reduction, sulfate => H2S (module M00176, partly present):
1) Sulfate <=> Adenylyl sulfate. ATP + Sulfate <=> Diphosphate + Adenylyl sulfate (R00529, EC 2.7.7.4). Catalysed by bifunctional enzyme CysN/CysC: BLTE_21340; sulfate adenylyltransferase subunit 2: cysD_2 (BLTE_21350).
2) Adenylyl sulfate <=> 3'-Phosphoadenylyl sulfate. ATP + Adenylyl sulfate <=> ADP + 3'-Phosphoadenylyl sulfate (R00509, EC 2.7.1.25). Catalysed by bifunctional enzyme CysN/CysC: BLTE_21340.
3) 3'-Phosphoadenylyl sulfate <=> Sulfite. Thioredoxin + 3'-Phosphoadenylyl sulfate <=> Thioredoxin disulfide + Sulfite + Adenosine 3',5'-bisphosphate (R02021, EC 1.8.4.8). Catalysed by phosphoadenosine phosphosulfate reductase: cysH (BLTE_21370).
4) Sulfite <=> Hydrogen sulfide. Hydrogen sulfide + 3 NADP+ + 3 H2O <=> Sulfite + 3 NADPH + 3 H+ (R00858, EC 1.8.1.2). Catalysed by sulfite reductase (NADPH) hemoprotein beta-component: cysI (BLTE_21380).

Adenine ribonucleotide degradation, AMP => Urate (module M00958, partly present):
1) AMP <=> IMP. Reaction R00181. No gene is listed for this step.
2) IMP <=> Inosine. IMP + H2O <=> Inosine + Orthophosphate (R01126, EC 3.1.3.5). Catalysed by 5'/3'-nucleotidase: surE (BLTE_13890); 5'-nucleotidase / UDP-sugar diphosphatase: BLTE_23100.
3) From the substrate of step 1: AMP <=> Adenosine. AMP + H2O <=> Adenosine + Orthophosphate (R00183, EC 3.1.3.5). Catalysed by 5'/3'-nucleotidase: surE; 5'-nucleotidase / UDP-sugar diphosphatase: BLTE_23100.
4) Adenosine <=> Inosine. Adenosine + H2O <=> Inosine + Ammonia (R01560, EC 3.5.4.4). Catalysed by purine-nucleoside/S-methyl-5'-thioadenosine phosphorylase / adenosine deaminase: BLTE_06310.
5) Inosine <=> Hypoxanthine. Inosine + Orthophosphate <=> Hypoxanthine + alpha-D-Ribose 1-phosphate (R01863, EC 2.4.2.1). Catalysed by purine-nucleoside/S-methyl-5'-thioadenosine phosphorylase / adenosine deaminase: BLTE_06310.
6) Hypoxanthine <=> Xanthine. Reaction R01768 or R01769. No gene is listed for this step.
7) Xanthine <=> Urate. Reaction R02103 or R02107. No gene is listed for this step.

Methionine degradation (module M00035, partly present):
1) L-Methionine <=> S-Adenosyl-L-methionine. Orthophosphate + Diphosphate + S-Adenosyl-L-methionine <=> ATP + L-Methionine + H2O (R00177, EC 2.5.1.6). Catalysed by S-adenosylmethionine synthetase: metK (BLTE_24950).
2) S-Adenosyl-L-methionine <=> S-Adenosyl-L-homocysteine. S-Adenosyl-L-methionine + DNA cytosine <=> S-Adenosyl-L-homocysteine + 5-Methylcytosine in DNA (R04858, EC 2.1.1.37). Catalysed by DNA (cytosine-5)-methyltransferase 1: BLTE_20450.
3) S-Adenosyl-L-homocysteine <=> L-Homocysteine. S-Adenosyl-L-homocysteine + H2O <=> Adenosine + L-Homocysteine (R00192, EC 3.13.2.1). Catalysed by adenosylhomocysteinase: ahcY (BLTE_31280).
4) L-Serine + L-Homocysteine <=> L-Cystathionine. Reaction R01290. No gene is listed for this step.

CMP-KDO biosynthesis, ribulose-5P => CMP-KDO (module M00063, partly present):
1) D-Ribulose 5-phosphate <=> D-Arabinose 5-phosphate. D-Arabinose 5-phosphate <=> D-Ribulose 5-phosphate (R01530, EC 5.3.1.13). Catalysed by arabinose-5-phosphate isomerase: BLTE_22600.
